1018_or_mb1_mdr_rdr_dp_mb2_lib_bz_fix (JorgeAEP/JorgeEspejel_MasterThesis): Inorganic polyphosphates metabolism
Organism: an organism or community that the file does not name
3 reactions and 2 genes.
The model file names no subsystems; reactions are grouped by the subsystem or pathway that their identifiers have in BiGG, VMH, KEGG or MetaCyc, so a group may be only a fragment of its pathway.

1. Inorganic diphosphatase (IDPh_1)
   H2O + Diphosphate -> 2 Phosphate + H+  (cytosol)
   Genes: ALHEKM_03813

2. Polyphosphate utilization  GDP dependent (PPK50_B)
   47 GDP + Polyphosphate 50 -> 47 GTP + Inorganic triphosphate  (cytosol)
   Genes: ALHEKM_03978

3. Polyphosphate kinase  PolyP synthesis (PPK50r)
   47 ATP + Inorganic triphosphate <-> 47 ADP + Polyphosphate 50  (cytosol)
   Genes: ALHEKM_03978

Genes: ALHEKM_03813, ALHEKM_03978